Tryptophan metabolism in Helicobacter pylori SNT49
Subsystem of AGORA2 Helicobacter pylori SNT49, a genome-scale metabolic model of Helicobacter pylori SNT49, version 2.01. It holds 13 reactions and 20 genes.
Reactions are grouped by the subsystem they have in other AGORA2 strains.

- 2 Acetyl-CoA <-> Acetoacetyl-CoA + CoA in the cytoplasm. Acetyl Coenzyme A C-Acetyltransferase (EC 2.3.1.9), encoded by HPSNT_RS03455 or WP_001006843.1 or HPSNT_RS03455.
- 2-aminomuconate(2-) + H2O + H+ + NADPH -> 2-oxoadipate(2-) + NADP+ + Ammonium in the cytoplasm. 2-Aminomuconate Reductase (EC 1.5.1.-), encoded by WP_001169374.1.
- chorismate + L-glutamine -> anthranilate + L-glutamate + H+ + Pyruvate in the cytoplasm. anthranilate synthase (EC 4.1.3.27), encoded by 1055530.4.1293_2.peg or 1055530.4.1294_1.peg.
- anthranilate + 5-Phospho-alpha-D-ribose 1-diphosphate -> Diphosphate + N-(5-Phospho-D-ribosyl)anthranilate in the cytoplasm. anthranilate phosphoribosyltransferase (EC 2.4.2.18), encoded by 1055530.4.1292_5.peg.
- N-(5-Phospho-D-ribosyl)anthranilate <-> 1-(2-Carboxyphenylamino)-1-deoxy-D-ribulose 5-phosphate in the cytoplasm. phosphoribosylanthranilate isomerase (EC 5.3.1.24), encoded by 1055530.4.1291_9_6.peg.
- 1-(2-Carboxyphenylamino)-1-deoxy-D-ribulose 5-phosphate + H+ -> C-(3-Indolyl)-glycerol 3-phosphate + CO2 + H2O in the cytoplasm. indole-3-glycerol-phosphate synthase (EC 4.1.1.48), encoded by 1055530.4.1291_9_6.peg.
- C-(3-Indolyl)-glycerol 3-phosphate + L-serine -> Glyceraldehyde 3-phosphate + H2O + L-tryptophan in the cytoplasm. tryptophan synthase (indoleglycerol phosphate) (EC 4.2.1.20), encoded by 1055530.4.1289_10.peg or 1055530.4.1290_11.peg.
- C-(3-Indolyl)-glycerol 3-phosphate <-> Glyceraldehyde 3-phosphate + Indole in the cytoplasm. (1S,2R)-1-C-(indol-3-yl)glycerol 3-phosphate (EC 4.2.1.20), encoded by (HPSNT_RS06250 and HPSNT_RS06255) or HPSNT_RS00960.
- Indole + L-serine -> H2O + L-tryptophan in the cytoplasm. tryptophan synthase (indole) (EC 4.2.1.122, 4.2.1.20), encoded by (HPSNT_RS06250 and HPSNT_RS06255) or HPSNT_RS00960.
- chorismate + Ammonium -> anthranilate + H2O + H+ + Pyruvate in the cytoplasm. anthranilate synthase 2 (EC 4.1.3.27), encoded by HPSNT_RS06275 and HPSNT_RS06270.
- 5-(beta-Formylethyl)-4,6-dihydroxypicolinate + H2O + NADP+ <-> 5-(beta-Carboxyethyl)-4,6-dihydroxypicolinate + 2 H+ + NADPH in the cytoplasm. 5-(2-Formylethyl)-4,6-dihydroxypicolinate: NADP+ Oxidoreductase, encoded by WP_000860861.1 or HPSNT_RS05765.
- 5-(beta-Formylethyl)-4,6-dihydroxypicolinate + H2O + NAD+ <-> 5-(beta-Carboxyethyl)-4,6-dihydroxypicolinate + 2 H+ + NADH in the cytoplasm. 5-(2-Formylethyl)-4,6-dihydroxypicolinate: NAD+ Oxidoreductase, encoded by HPSNT_RS05765 or WP_000860861.1.
- 2 3-hydroxyanthranilate + 4 O2 -> Cinnavalininate + 2 Hydrogen peroxide + 4 H+ + 2 superoxide in the cytoplasm. Catalase (EC 1.11.1.6), encoded by HPSNT_RS02425 or WP_000247358.1 or HPSNT_RS04370 or WP_000719562.1.

Genes: HPSNT_RS03455, WP_001006843.1, WP_001169374.1, 1055530.4.1292_5.peg, 1055530.4.1293_2.peg, 1055530.4.1294_1.peg, HPSNT_RS06275, HPSNT_RS06270, WP_000860861.1, HPSNT_RS05765, HPSNT_RS02425, WP_000247358.1, HPSNT_RS04370, WP_000719562.1, 1055530.4.1291_9_6.peg, 1055530.4.1289_10.peg, 1055530.4.1290_11.peg, HPSNT_RS06250, HPSNT_RS06255, HPSNT_RS00960